Glycerophospholipid metabolism in an organism or community that the file does not name
Subsystem of bin16.mdl (vicru93/Community-scale-metabolic-modelling-in-AD), a genome-scale metabolic model of an organism or community that the file does not name. It holds 76 reactions and 15 genes.
The model file names no subsystems; reactions are grouped by the subsystem or pathway that their identifiers have in BiGG, VMH, KEGG or MetaCyc, so a group may be only a fragment of its pathway.

1. Lysophospholipase L1 (2-acylglycerophosphoethanolamine, n-C16:1) (periplasm), EC 3.1.1.5
   H2O + 1-Acyl-sn-glycero-3-phosphoethanolamine hexadec-9-enoyl ⇌ H+ + Glycerophosphoethanolamine + hexadecenoate  (cytosol)
   Genes: bin16.fa_assembly.RAST.CDS.448
   MetaNetX MNXR142314

2. Lysophospholipase L2 (2-acylglycerophosphoethanolamine, n-C12:0), EC 3.1.1.5
   H2O + 2-Acyl-sn-glycero-3-phosphoethanolamine dodecanoyl ⇌ H+ + Glycerophosphoethanolamine + ddca  (cytosol)
   Genes: bin16.fa_assembly.RAST.CDS.448
   MetaNetX MNXR142324

3. Lysophospholipase L1 (2-acylglycerophosphoethanolamine, n-C18:1) (periplasm), EC 3.1.1.5
   H2O + L-2-Lysophosphatidylethanolamine ⇌ H+ + Glycerophosphoethanolamine + octadecenoate  (cytosol)
   Genes: bin16.fa_assembly.RAST.CDS.448
   MetaNetX MNXR142316

4. Lysophospholipase L2 (2-acylglycerophosphoethanolamine, n-C16:0), EC 3.1.1.5
   H2O + 2-Acyl-sn-glycero-3-phosphoethanolamine (n-C16:0) ⇌ H+ + Palmitate + Glycerophosphoethanolamine  (cytosol)
   Genes: bin16.fa_assembly.RAST.CDS.448
   MetaNetX MNXR142327

5. Lysophospholipase L1 (2-acylglycerophosphotidate, n-C16:0) (periplasm), EC 3.1.1.5
   H2O + 1-hexadecanoyl-sn-glycerol 3-phosphate ⇌ 2 H+ + Glycerol-3-phosphate + Palmitate  (cytosol)
   Genes: bin16.fa_assembly.RAST.CDS.448
   MetaNetX MNXR101144

6. Lysophospholipase L2 (2-acylglycerophosphotidate, n-C12:0), EC 3.1.1.5
   H2O + 2-dodecanoyl-sn-glycerol 3-phosphate ⇌ 2 H+ + Glycerol-3-phosphate + ddca  (cytosol)
   Genes: bin16.fa_assembly.RAST.CDS.448
   MetaNetX MNXR135861

7. Lysophospholipase L1 (2-acylglycerophosphotidate, n-C12:0) (periplasm), EC 3.1.1.5
   H2O + 1-dodecanoyl-sn-glycerol 3-phosphate ⇌ H+ + Glycerol-3-phosphate + ddca  (cytosol)
   Genes: bin16.fa_assembly.RAST.CDS.448
   MetaNetX MNXR135842

8. Lysophospholipase L2 (2-acylglycerophosphotidate, n-C18:1), EC 3.1.1.5
   H2O + 2-octadec-11-enoyl-sn-glycerol 3-phosphate ⇌ 2 H+ + Glycerol-3-phosphate + octadecenoate  (cytosol)
   Genes: bin16.fa_assembly.RAST.CDS.448
   MetaNetX MNXR135865

9. Lysophospholipase L1 (2-acylglycerophosphotidate, n-C18:1) (periplasm), EC 3.1.1.5
   H2O + 1-octadec-11-enoyl-sn-glycerol 3-phosphate ⇌ 2 H+ + Glycerol-3-phosphate + octadecenoate  (cytosol)
   Genes: bin16.fa_assembly.RAST.CDS.448
   MetaNetX MNXR135846

10. sn-Glycerol-3-phosphate:NADP+ 2-oxidoreductase, EC 1.1.1.94
   NADP + Glycerol-3-phosphate ⇌ NADPH + H+ + Glycerone-phosphate  (cytosol)
   Genes: bin16.fa_assembly.RAST.CDS.503 and bin16.fa_assembly.RAST.CDS.503_mRNA
   Rhea 11099, 11094; KEGG R00844; MetaNetX MNXR99877

11. sn-Glycerol-3-phosphate:NAD+ 2-oxidoreductase, EC 1.1.1.8, 1.1.1.94
   NAD + Glycerol-3-phosphate ⇌ NADH + H+ + Glycerone-phosphate  (cytosol)
   Genes: bin16.fa_assembly.RAST.CDS.503 and bin16.fa_assembly.RAST.CDS.503_mRNA
   Rhea 11095; KEGG R00842; MetaNetX MNXR99876

12. glycerol-3-phosphate acyltransferase (C18:0), EC 2.3.1.15
   H+ + Glycerol-3-phosphate + Octadecanoyl-ACP → ACP + 1-octadecanoyl-sn-glycerol 3-phosphate  (cytosol)
   Genes: bin16.fa_assembly.RAST.CDS.815_mRNA and bin16.fa_assembly.RAST.CDS.815
   MetaNetX MNXR135829

13. Lysophospholipase L1 (2-acylglycerophosphotidate, n-C18:0) (periplasm), EC 3.1.1.5
   H2O + 1-octadecanoyl-sn-glycerol 3-phosphate ⇌ H+ + Glycerol-3-phosphate + ocdca  (cytosol)
   Genes: bin16.fa_assembly.RAST.CDS.448
   MetaNetX MNXR101146

14. Phosphatidylglycerol synthase (n-C16:0), EC 2.7.8.5
   Glycerol-3-phosphate + CDP-1,2-dihexadecanoylglycerol ⇌ CMP + Phosphatidylglycerophosphate dihexadecanoyl  (cytosol)
   Genes: bin16.fa_assembly.RAST.CDS.649_mRNA and bin16.fa_assembly.RAST.CDS.649
   MetaNetX MNXR102592

15. Phosphatidylglycerol synthase (n-C18:1), EC 2.7.8.5
   Glycerol-3-phosphate + CDP-1,2-dioctadec-11-enoylglycerol ⇌ CMP + Phosphatidylglycerophosphate dioctadec-11-enoyl  (cytosol)
   Genes: bin16.fa_assembly.RAST.CDS.649_mRNA and bin16.fa_assembly.RAST.CDS.649
   MetaNetX MNXR135940

16. Lysophospholipase L2 (2-acylglycerophosphotidate, n-C18:0), EC 3.1.1.5
   H2O + 2-octadecanoyl-sn-glycerol 3-phosphate ⇌ 2 H+ + Glycerol-3-phosphate + ocdca  (cytosol)
   Genes: bin16.fa_assembly.RAST.CDS.448
   MetaNetX MNXR101167

17. Lysophospholipase L2 (2-acylglycerophosphotidate, n-C16:1), EC 3.1.1.5
   H2O + 2-hexadec-9-enoyl-sn-glycerol 3-phosphate ⇌ 2 H+ + Glycerol-3-phosphate + hexadecenoate  (cytosol)
   Genes: bin16.fa_assembly.RAST.CDS.448
   MetaNetX MNXR135864

18. glycerol-3-phosphate acyltransferase (C12:0), EC 2.3.1.15
   Glycerol-3-phosphate + Dodecanoyl-ACP → ACP + 1-dodecanoyl-sn-glycerol 3-phosphate  (cytosol)
   Genes: bin16.fa_assembly.RAST.CDS.815_mRNA and bin16.fa_assembly.RAST.CDS.815
   MetaNetX MNXR135825

19. Phosphatidylglycerol synthase (n-C18:0), EC 2.7.8.5
   Glycerol-3-phosphate + CDP-1,2-dioctadecanoylglycerol ⇌ CMP + Phosphatidylglycerophosphate dioctadecanoyl  (cytosol)
   Genes: bin16.fa_assembly.RAST.CDS.649_mRNA and bin16.fa_assembly.RAST.CDS.649
   MetaNetX MNXR102595

20. phosphatidylglycerol phosphate phosphatase (n-C18:0), EC 3.1.3.27
   H2O + Phosphatidylglycerophosphate dioctadecanoyl → Phosphate + H+ + Phosphatidylglycerol dioctadecanoyl  (cytosol)
   MetaNetX MNXR102566

21. Lysophospholipase L2 (2-acylglycerophosphotidate, n-C16:0), EC 3.1.1.5
   H2O + 2-hexadecanoyl-sn-glycerol 3-phosphate ⇌ 2 H+ + Glycerol-3-phosphate + Palmitate  (cytosol)
   Genes: bin16.fa_assembly.RAST.CDS.448
   MetaNetX MNXR101165

22. glycerol-3-phosphate acyltransferase (C14:0), EC 2.3.1.15
   Glycerol-3-phosphate + Myristoyl-ACP → ACP + 1-tetradecanoyl-sn-glycerol 3-phosphate  (cytosol)
   Genes: bin16.fa_assembly.RAST.CDS.815_mRNA and bin16.fa_assembly.RAST.CDS.815
   MetaNetX MNXR120583

23. 1-tetradecanoyl-sn-glycerol 3-phosphate O-acyltransferase (n-C14:0), EC 2.3.1.51
   H+ + Myristoyl-ACP + 1-tetradecanoyl-sn-glycerol 3-phosphate → ACP + 1,2-ditetradecanoyl-sn-glycerol 3-phosphate  (cytosol)
   Genes: bin16.fa_assembly.RAST.CDS.709_mRNA and bin16.fa_assembly.RAST.CDS.709
   MetaNetX MNXR120588

24. CDP-diacylglycerol synthetase (n-C14:0), EC 2.7.7.41
   CTP + 1,2-ditetradecanoyl-sn-glycerol 3-phosphate → PPi + H+ + CDP-1,2-ditetradecanoylglycerol  (cytosol)
   Genes: bin16.fa_assembly.RAST.CDS.99 and bin16.fa_assembly.RAST.CDS.99_mRNA
   MetaNetX MNXR97155

25. Phosphatidylglycerol synthase (n-C14:0), EC 2.7.8.5
   Glycerol-3-phosphate + CDP-1,2-ditetradecanoylglycerol ⇌ CMP + Phosphatidylglycerophosphate ditetradecanoyl  (cytosol)
   Genes: bin16.fa_assembly.RAST.CDS.649_mRNA and bin16.fa_assembly.RAST.CDS.649
   MetaNetX MNXR135938

26. Lysophospholipase L1 (2-acylglycerophosphotidate, n-C14:0) (periplasm), EC 3.1.1.5
   H2O + 1-tetradecanoyl-sn-glycerol 3-phosphate ⇌ H+ + Glycerol-3-phosphate + Myristic acid  (cytosol)
   Genes: bin16.fa_assembly.RAST.CDS.448
   MetaNetX MNXR135843

27. glycerol-3-phosphate acyltransferase (C18:1), EC 2.3.1.15
   2 H+ + Glycerol-3-phosphate + Octadecenoyl-ACP → ACP + 1-octadec-11-enoyl-sn-glycerol 3-phosphate  (cytosol)
   Genes: bin16.fa_assembly.RAST.CDS.815_mRNA and bin16.fa_assembly.RAST.CDS.815
   MetaNetX MNXR135830

28. 1-octadec-7-enoyl-sn-glycerol 3-phosphate O-acyltransferase (n-C18:1), EC 2.3.1.51
   H+ + Octadecenoyl-ACP + 1-octadec-11-enoyl-sn-glycerol 3-phosphate → ACP + 1,2-dioctadec-11-enoyl-sn-glycerol 3-phosphate  (cytosol)
   Genes: bin16.fa_assembly.RAST.CDS.709_mRNA and bin16.fa_assembly.RAST.CDS.709
   MetaNetX MNXR135729

29. CDP-diacylglycerol synthetase (n-C18:1), EC 2.7.7.41
   CTP + 1,2-dioctadec-11-enoyl-sn-glycerol 3-phosphate → PPi + H+ + CDP-1,2-dioctadec-11-enoylglycerol  (cytosol)
   Genes: bin16.fa_assembly.RAST.CDS.99 and bin16.fa_assembly.RAST.CDS.99_mRNA
   MetaNetX MNXR97161

30. Phosphatidylglycerol synthase (n-C14:1), EC 2.7.8.5
   Glycerol-3-phosphate + CDP-1,2-ditetradec-7-enoylglycerol ⇌ CMP + Phosphatidylglycerophosphate ditetradec-7-enoyl  (cytosol)
   Genes: bin16.fa_assembly.RAST.CDS.649_mRNA and bin16.fa_assembly.RAST.CDS.649
   MetaNetX MNXR135939

31. Lysophospholipase L2 (2-acylglycerophosphotidate, n-C14:0), EC 3.1.1.5
   H2O + 2-tetradecanoyl-sn-glycerol 3-phosphate ⇌ 2 H+ + Glycerol-3-phosphate + Myristic acid  (cytosol)
   Genes: bin16.fa_assembly.RAST.CDS.448
   MetaNetX MNXR135862

32. Glycerophosphodiester phosphodiesterase (Glycerophosphoserine), EC 3.1.4.46
   H2O + Glycerophosphoserine ⇌ L-Serine + H+ + Glycerol-3-phosphate  (cytosol)
   Genes: bin16.fa_assembly.RAST.CDS.416_mRNA and bin16.fa_assembly.RAST.CDS.416
   Rhea 29876; MetaNetX MNXR100412

33. Phosphatidylserine syntase (n-C18:0), EC 2.7.8.8
   L-Serine + CDP-1,2-dioctadecanoylglycerol → CMP + 2 H+ + phosphatidylserine dioctadecanoyl  (cytosol)
   MetaNetX MNXR103271

34. Phosphatidylserine decarboxylase (n-C18:0), EC 4.1.1.65
   phosphatidylserine dioctadecanoyl + 2 H+ → CO2 + phosphatidylethanolamine dioctadecanoyl  (cytosol)
   MetaNetX MNXR103234

35. glycerol-3-phosphate acyltransferase (C14:1), EC 2.3.1.15
   2 H+ + Glycerol-3-phosphate + Tetradecenoyl-ACP → ACP + 1-tetradec-7-enoyl-sn-glycerol 3-phosphate  (cytosol)
   Genes: bin16.fa_assembly.RAST.CDS.815_mRNA and bin16.fa_assembly.RAST.CDS.815
   MetaNetX MNXR135826

36. Lysophospholipase L1 (2-acylglycerophosphotidate, n-C14:1) (periplasm), EC 3.1.1.5
   H2O + 1-tetradec-7-enoyl-sn-glycerol 3-phosphate → 2 H+ + Glycerol-3-phosphate + tetradecenoate  (cytosol)
   Genes: bin16.fa_assembly.RAST.CDS.448
   MetaNetX MNXR135844

37. glycerol-3-phosphate acyltransferase (C16:1), EC 2.3.1.15
   2 H+ + Glycerol-3-phosphate + Hexadecenoyl-ACP → ACP + 1-hexadec-9-enoyl-sn-glycerol 3-phosphate  (cytosol)
   Genes: bin16.fa_assembly.RAST.CDS.815_mRNA and bin16.fa_assembly.RAST.CDS.815
   MetaNetX MNXR135828

38. Lysophospholipase L1 (2-acylglycerophosphotidate, n-C16:1) (periplasm), EC 3.1.1.5
   H2O + 1-hexadec-9-enoyl-sn-glycerol 3-phosphate ⇌ 2 H+ + Glycerol-3-phosphate + hexadecenoate  (cytosol)
   Genes: bin16.fa_assembly.RAST.CDS.448
   MetaNetX MNXR135845

39. glycerol-3-phosphate acyltransferase (C16:0), EC 2.3.1.15
   2 H+ + Glycerol-3-phosphate + Palmitoyl-ACP → ACP + 1-hexadecanoyl-sn-glycerol 3-phosphate  (cytosol)
   Genes: bin16.fa_assembly.RAST.CDS.815_mRNA and bin16.fa_assembly.RAST.CDS.815
   MetaNetX MNXR135827

40. Phosphatidylglycerol synthase (n-C12:0), EC 2.7.8.5
   Glycerol-3-phosphate + CDP-1,2-didodecanoylglycerol ⇌ CMP + Phosphatidylglycerophosphate didodecanoyl  (cytosol)
   Genes: bin16.fa_assembly.RAST.CDS.649_mRNA and bin16.fa_assembly.RAST.CDS.649
   MetaNetX MNXR135937

41. Phosphatidylglycerol synthase (n-C16:1), EC 2.7.8.5
   Glycerol-3-phosphate + CDP-1,2-dihexadec-9-enoylglycerol ⇌ CMP + Phosphatidylglycerophosphate dihexadec-9-enoyl  (cytosol)
   Genes: bin16.fa_assembly.RAST.CDS.649_mRNA and bin16.fa_assembly.RAST.CDS.649
   MetaNetX MNXR102594

42. Lysophospholipase L1 (2-acylglycerophosphoglycerol, n-C16:1) (periplasm), EC 3.1.1.5
   H2O + 1-Acyl-sn-glycero-3-phosphoglycerol hexadec-9-enoyl ⇌ H+ + Glycerophosphoglycerol + hexadecenoate  (cytosol)
   Genes: bin16.fa_assembly.RAST.CDS.448
   MetaNetX MNXR135858

43. Glycerophosphodiester phosphodiesterase (Glycerophosphoglycerol), EC 3.1.4.46
   H2O + Glycerophosphoglycerol → H+ + Glycerol-3-phosphate + Glycerol  (cytosol)
   Genes: bin16.fa_assembly.RAST.CDS.416_mRNA and bin16.fa_assembly.RAST.CDS.416
   Rhea 29908; MetaNetX MNXR100413

44. Lysophospholipase L2 (2-acylglycerophosphoglycerol, n-C12:0), EC 3.1.1.5
   H2O + 2-Acyl-sn-glycero-3-phosphoglycerol dodecanoyl ⇌ H+ + ddca + Glycerophosphoglycerol  (cytosol)
   Genes: bin16.fa_assembly.RAST.CDS.448
   MetaNetX MNXR135885

45. Lysophospholipase L1 (2-acylglycerophosphoethanolamine, n-C12:0) (periplasm), EC 3.1.1.5
   H2O + 1-Acyl-sn-glycero-3-phosphoethanolamine dodecanoyl ⇌ H+ + Glycerophosphoethanolamine + ddca  (cytosol)
   Genes: bin16.fa_assembly.RAST.CDS.448
   MetaNetX MNXR142310

46. Lysophospholipase L2 (2-acylglycerophosphoethanolamine, n-C18:1), EC 3.1.1.5
   H2O + 2-Acyl-sn-glycero-3-phosphoethanolamine octadec-11-enoyl ⇌ H+ + Glycerophosphoethanolamine + octadecenoate  (cytosol)
   Genes: bin16.fa_assembly.RAST.CDS.448
   MetaNetX MNXR142330

47. Lysophospholipase L2 (2-acylglycerophosphoethanolamine, n-C14:0), EC 3.1.1.5
   H2O + 2-Acyl-sn-glycero-3-phosphoethanolamine tetradecanoyl ⇌ H+ + Glycerophosphoethanolamine + Myristic acid  (cytosol)
   Genes: bin16.fa_assembly.RAST.CDS.448
   MetaNetX MNXR142325

48. Lysophospholipase L2 (2-acylglycerophosphoethanolamine, n-C18:0), EC 3.1.1.5
   H2O + 2-Acyl-sn-glycero-3-phosphoethanolamine (n-C18:0) ⇌ H+ + Glycerophosphoethanolamine + ocdca  (cytosol)
   Genes: bin16.fa_assembly.RAST.CDS.448
   MetaNetX MNXR142329

49. Lysophospholipase L1 (2-acylglycerophosphoethanolamine, n-C14:0) (periplasm), EC 3.1.1.5
   H2O + 1-Acyl-sn-glycero-3-phosphoethanolamine tetradecanoyl ⇌ H+ + Glycerophosphoethanolamine + Myristic acid  (cytosol)
   Genes: bin16.fa_assembly.RAST.CDS.448
   MetaNetX MNXR142311

50. sn-Glycero-3-phosphoethanolamine glycerophosphohydrolase, EC 3.1.4.2, 3.1.4.46
   H2O + Glycerophosphoethanolamine → H+ + Glycerol-3-phosphate + Aminoethanol  (cytosol)
   Genes: bin16.fa_assembly.RAST.CDS.416_mRNA and bin16.fa_assembly.RAST.CDS.416
   Rhea 29322; KEGG R01470; MetaNetX MNXR141883, MNXR100411

51. Lysophospholipase L1 (2-acylglycerophosphoethanolamine, n-C16:0) (periplasm), EC 3.1.1.5
   H2O + 1-Acyl-sn-glycero-3-phosphoethanolamine hexadecanoyl ⇌ H+ + Palmitate + Glycerophosphoethanolamine  (cytosol)
   Genes: bin16.fa_assembly.RAST.CDS.448
   MetaNetX MNXR142313

52. Lysophospholipase L1 (2-acylglycerophosphoglycerol, n-C16:0) (periplasm), EC 3.1.1.5
   H2O + 1-Acyl-sn-glycero-3-phosphoglycerol hexadecanoyl ⇌ H+ + Palmitate + Glycerophosphoglycerol  (cytosol)
   Genes: bin16.fa_assembly.RAST.CDS.448
   MetaNetX MNXR135857

53. Lysophospholipase L2 (2-acylglycerophosphoglycerol, n-C16:0), EC 3.1.1.5
   H2O + 2-Acyl-sn-glycero-3-phosphoglycerol hexadecanoyl ⇌ H+ + Palmitate + Glycerophosphoglycerol  (cytosol)
   Genes: bin16.fa_assembly.RAST.CDS.448
   MetaNetX MNXR135888

54. Lysophospholipase L1 (2-acylglycerophosphoglycerol, n-C18:0) (periplasm), EC 3.1.1.5
   H2O + 1-Acyl-sn-glycero-3-phosphoglycerol octadecanoyl ⇌ H+ + ocdca + Glycerophosphoglycerol  (cytosol)
   Genes: bin16.fa_assembly.RAST.CDS.448
   MetaNetX MNXR135859

55. Lysophospholipase L2 (2-acylglycerophosphoglycerol, n-C18:0), EC 3.1.1.5
   H2O + 2-Acyl-sn-glycero-3-phosphoglycerol octadecanoyl ⇌ H+ + ocdca + Glycerophosphoglycerol  (cytosol)
   Genes: bin16.fa_assembly.RAST.CDS.448
   MetaNetX MNXR135890

56. Phospholipase A1 (phosphatidate, n-C18:0) (periplasm), EC 3.1.1.32
   H+ + ocdca + 2-octadecanoyl-sn-glycerol 3-phosphate → H2O + 1,2-dioctadecanoyl-sn-glycerol 3-phosphate  (cytosol)
   MetaNetX MNXR102972

57. CDP-diacylglycerol synthetase (n-C18:0), EC 2.7.7.41
   CTP + 1,2-dioctadecanoyl-sn-glycerol 3-phosphate → PPi + H+ + CDP-1,2-dioctadecanoylglycerol  (cytosol)
   Genes: bin16.fa_assembly.RAST.CDS.99 and bin16.fa_assembly.RAST.CDS.99_mRNA
   MetaNetX MNXR97160

58. Lysophospholipase L1 (2-acylglycerophosphoglycerol, n-C14:1) (periplasm), EC 3.1.1.5
   H2O + 1-Acyl-sn-glycero-3-phosphoglycerol tetradec-7-enoyl ⇌ H+ + Glycerophosphoglycerol + tetradecenoate  (cytosol)
   Genes: bin16.fa_assembly.RAST.CDS.448
   MetaNetX MNXR135856

59. Lysophospholipase L2 (2-acylglycerophosphoglycerol, n-C14:0), EC 3.1.1.5
   H2O + 2-Acyl-sn-glycero-3-phosphoglycerol tetradecanoyl ⇌ H+ + Glycerophosphoglycerol + Myristic acid  (cytosol)
   Genes: bin16.fa_assembly.RAST.CDS.448
   MetaNetX MNXR135886

60. Lysophospholipase L2 (2-acylglycerophosphoglycerol, n-C18:1), EC 3.1.1.5
   H2O + 2-Acyl-sn-glycero-3-phosphoglycerol octadec-11-enoyl ⇌ H+ + Glycerophosphoglycerol + octadecenoate  (cytosol)
   Genes: bin16.fa_assembly.RAST.CDS.448
   MetaNetX MNXR135891

61. Lysophospholipase L1 (2-acylglycerophosphoglycerol, n-C12:0) (periplasm), EC 3.1.1.5
   H2O + 1-Acyl-sn-glycero-3-phosphoglycerol dodecanoyl ⇌ H+ + ddca + Glycerophosphoglycerol  (cytosol)
   Genes: bin16.fa_assembly.RAST.CDS.448
   MetaNetX MNXR135854

62. Lysophospholipase L1 (2-acylglycerophosphoglycerol, n-C14:0) (periplasm), EC 3.1.1.5
   H2O + 1-Acyl-sn-glycero-3-phosphoglycerol tetradecanoyl ⇌ H+ + Glycerophosphoglycerol + Myristic acid  (cytosol)
   Genes: bin16.fa_assembly.RAST.CDS.448
   MetaNetX MNXR135855

63. Lysophospholipase L1 (2-acylglycerophosphoglycerol, n-C18:1) (periplasm), EC 3.1.1.5
   H2O + 1-Acyl-sn-glycero-3-phosphoglycerol octadec-11-enoyl ⇌ H+ + Glycerophosphoglycerol + octadecenoate  (cytosol)
   Genes: bin16.fa_assembly.RAST.CDS.448
   MetaNetX MNXR135860

64. Lysophospholipase L2 (2-acylglycerophosphoglycerol, n-C16:1), EC 3.1.1.5
   H2O + 2-Acyl-sn-glycero-3-phosphoglycerol hexadec-9-enoyl ⇌ H+ + Glycerophosphoglycerol + hexadecenoate  (cytosol)
   Genes: bin16.fa_assembly.RAST.CDS.448
   MetaNetX MNXR135889

65. Lysophospholipase L2 (2-acylglycerophosphoethanolamine, n-C16:1), EC 3.1.1.5
   H2O + 2-Acyl-sn-glycero-3-phosphoethanolamine hexadec-9-enoyl ⇌ H+ + Glycerophosphoethanolamine + hexadecenoate  (cytosol)
   Genes: bin16.fa_assembly.RAST.CDS.448
   MetaNetX MNXR142328

66. Lysophospholipase L1 (2-acylglycerophosphoethanolamine, n-C14:1) (periplasm), EC 3.1.1.5
   H2O + 1-Acyl-sn-glycero-3-phosphoethanolamine tetradec-7-enoyl ⇌ H+ + Glycerophosphoethanolamine + tetradecenoate  (cytosol)
   Genes: bin16.fa_assembly.RAST.CDS.448
   MetaNetX MNXR142312

67. CDP-diacylglycerol synthetase (n-C14:1), EC 2.7.7.41
   CTP + 1,2-ditetradec-7-enoyl-sn-glycerol 3-phosphate → PPi + H+ + CDP-1,2-ditetradec-7-enoylglycerol  (cytosol)
   Genes: bin16.fa_assembly.RAST.CDS.99 and bin16.fa_assembly.RAST.CDS.99_mRNA
   MetaNetX MNXR97156

68. sn-Glycero-3-phosphocholine glycerophosphohydrolase, EC 3.1.4.2, 3.1.4.46
   H2O + Glycerophosphocholine → H+ + Glycerol-3-phosphate + Choline  (cytosol)
   Genes: bin16.fa_assembly.RAST.CDS.416_mRNA and bin16.fa_assembly.RAST.CDS.416
   Rhea 16064, 16062; KEGG R01030; MetaNetX MNXR100410, MNXR141159

69. CDP-diacylglycerol synthetase (n-C12:0), EC 2.7.7.41
   CTP + 1,2-didodecanoyl-sn-glycerol 3-phosphate → PPi + H+ + CDP-1,2-didodecanoylglycerol  (cytosol)
   Genes: bin16.fa_assembly.RAST.CDS.99 and bin16.fa_assembly.RAST.CDS.99_mRNA
   MetaNetX MNXR97154

70. CDP-diacylglycerol synthetase (n-C16:1), EC 2.7.7.41
   CTP + 1,2-dihexadec-9-enoyl-sn-glycerol 3-phosphate → PPi + H+ + CDP-1,2-dihexadec-9-enoylglycerol  (cytosol)
   Genes: bin16.fa_assembly.RAST.CDS.99 and bin16.fa_assembly.RAST.CDS.99_mRNA
   MetaNetX MNXR97159

71. Lysophospholipase L2 (2-acylglycerophosphoglycerol, n-C14:1), EC 3.1.1.5
   H2O + 2-Acyl-sn-glycero-3-phosphoglycerol tetradec-7-enoyl → H+ + Glycerophosphoglycerol + tetradecenoate  (cytosol)
   Genes: bin16.fa_assembly.RAST.CDS.448
   MetaNetX MNXR135887

72. Lysophospholipase L2 (2-acylglycerophosphoethanolamine, n-C14:1), EC 3.1.1.5
   H2O + 2-Acyl-sn-glycero-3-phosphoethanolamine tetradec-7-enoyl → H+ + Glycerophosphoethanolamine + tetradecenoate  (cytosol)
   Genes: bin16.fa_assembly.RAST.CDS.448
   MetaNetX MNXR142326

73. CDP-diacylglycerol synthetase (n-C16:0), EC 2.7.7.41
   CTP + 1,2-dihexadecanoyl-sn-glycerol 3-phosphate → PPi + H+ + CDP-1,2-dihexadecanoylglycerol  (cytosol)
   Genes: bin16.fa_assembly.RAST.CDS.99 and bin16.fa_assembly.RAST.CDS.99_mRNA
   MetaNetX MNXR97157

74. Lysophospholipase L1 (2-acylglycerophosphoethanolamine, n-C18:0) (periplasm), EC 3.1.1.5
   H2O + H+ + L-2-Lysophosphatidylethanolamine → Glycerophosphoethanolamine + ocdca  (cytosol)
   Genes: bin16.fa_assembly.RAST.CDS.448
   MetaNetX MNXR142315

75. Lysophospholipase L2 (2-acylglycerophosphotidate, n-C14:1), EC 3.1.1.5
   H2O + 2-tetradec-7-enoyl-sn-glycerol 3-phosphate → 2 H+ + Glycerol-3-phosphate + tetradecenoate  (cytosol)
   Genes: bin16.fa_assembly.RAST.CDS.448
   MetaNetX MNXR135863

76. aldose reductase (acetol)
   NADH + H+ + Acetol ⇌ NAD + (R)-1,2-Propanediol  (cytosol)
   Genes: bin16.fa_assembly.RAST.CDS.733_mRNA and bin16.fa_assembly.RAST.CDS.733
   MetaNetX MNXR95790